A KEGG organism pathway
Organism: Chitinophaga sp. XS-30 (Prokaryotes > Bacteria > Bacteroidota > Chitinophaga)
The steps and any description are KEGG's general ones. This genome's genes are matched to them by orthology.

[Reactions]
- Acetyl-CoA <=> Acetoacetyl-CoA. 2 Acetyl-CoA <=> CoA + Acetoacetyl-CoA (R00238, EC 2.3.1.9). Catalysed by acetyl-CoA C-acetyltransferase: FW415_10380.
- (S)-3-Hydroxy-3-methylglutaryl-CoA => Acetoacetate + Acetyl-CoA. (S)-3-Hydroxy-3-methylglutaryl-CoA <=> Acetyl-CoA + Acetoacetate (R01360, EC 4.1.3.4). Catalysed by hydroxymethylglutaryl-CoA lyase: FW415_13890.
- Succinate semialdehyde => Succinate. Succinate semialdehyde + NAD+ + H2O <=> Succinate + NADH + H+ (R00713, EC 1.2.1.16). Catalysed by succinate-semialdehyde dehydrogenase / glutarate-semialdehyde dehydrogenase: FW415_10485.
- Succinate semialdehyde => Succinate. Succinate semialdehyde + NADP+ + H2O <=> Succinate + NADPH + H+ (R00714, EC 1.2.1.16, 1.2.1.79). Catalysed by succinate-semialdehyde dehydrogenase / glutarate-semialdehyde dehydrogenase: FW415_10485.
- Acetoacetate <=> Acetoacetyl-CoA. Succinyl-CoA + Acetoacetate <=> Succinate + Acetoacetyl-CoA (R00410, EC 2.8.3.5). Catalysed by 3-oxoacid CoA-transferase subunit A: FW415_23920; 3-oxoacid CoA-transferase subunit B: FW415_23915.
- Succinate <=> Fumarate. Quinone + Succinate <=> Hydroquinone + Fumarate (R02164, EC 1.3.5.1). Catalysed by succinate dehydrogenase flavoprotein subunit: FW415_09315; succinate dehydrogenase iron-sulfur subunit: FW415_09320; succinate dehydrogenase cytochrome b subunit: FW415_09310.
- Pyruvate => (S)-2-Acetolactate. (S)-2-Acetolactate + CO2 <=> 2 Pyruvate (R00226, EC 2.2.1.6). Catalysed by acetolactate synthase I/II/III large subunit: ilvB (FW415_11365); acetolactate synthase I/III small subunit: ilvN (FW415_11370).
- Pyruvate => Acetyl-CoA. 2 Reduced ferredoxin + Acetyl-CoA + CO2 + 2 H+ <=> 2 Oxidized ferredoxin + Pyruvate + CoA (R01196, EC 1.2.7.11). Catalysed by 2-oxoglutarate/2-oxoacid ferredoxin oxidoreductase subunit alpha: FW415_07110; 2-oxoglutarate/2-oxoacid ferredoxin oxidoreductase subunit beta: FW415_02615.
- Crotonoyl-CoA <=> (S)-3-Hydroxybutanoyl-CoA. (S)-3-Hydroxybutanoyl-CoA <=> Crotonoyl-CoA + H2O (R03026, EC 4.2.1.150, 4.2.1.17). Catalysed by enoyl-CoA hydratase: FW415_12535; short-chain-enoyl-CoA hydratase: FW415_06305.
- (S)-3-Hydroxybutanoyl-CoA <=> Acetoacetyl-CoA. (S)-3-Hydroxybutanoyl-CoA + NAD+ <=> Acetoacetyl-CoA + NADH + H+ (R01975, EC 1.1.1.35). Catalysed by 3-hydroxyacyl-CoA dehydrogenase: FW415_07370.
- (S)-3-Hydroxybutanoyl-CoA <=> Acetoacetyl-CoA. (S)-3-Hydroxybutanoyl-CoA + NADP+ <=> Acetoacetyl-CoA + NADPH + H+ (R01976, EC 1.1.1.157). Catalysed by 3-hydroxybutyryl-CoA dehydrogenase: FW415_03775, FW415_05170, FW415_12075.

This pathway is Butanoate metabolism - Chitinophaga sp. XS-30.
KEGG pathway chit00650
Class: Metabolism > Carbohydrate metabolism
